blankName (saracardoso/Metabolic_Models): Serotonin and melatonin biosynthesis
Organism: Homo sapiens
13 reactions and 29 genes.

- O2 + tetrahydrobiopterin + tryptophan → 4alpha-hydroxytetrahydrobiopterin + 5-hydroxy-L-tryptophan in the cytosol. MAR04537 (EC 1.14.16.4), encoded by TPH1 or TPH2.
- 5-hydroxy-L-tryptophan + H+ → CO2 + serotonin in the cytosol. MAR04545 (EC 4.1.1.28), encoded by DDC. PMID 11513473.
- acetyl-CoA + serotonin → CoA + H+ + N-acetyl-serotonin in the cytosol. MAR04546 (EC 2.3.1.87), encoded by AANAT.
- N-acetyl-serotonin + SAM → H+ + melatonin + SAH in the cytosol. MAR04547 (EC 2.1.1.4), encoded by ASMT.
- melatonin + O2 → formyl-N-acetyl-5-methoxykynurenamine in the cytosol. MAR04550 (EC 1.13.11.52), encoded by IDO1 or IDO2. PMID 12044950, 12044950. Closed in the default model.
- hydroxide + melatonin → melatonin radical in the cytosol. MAR04552, no gene assigned. PMID 12044950. Closed in the default model.
- H2O + O2 + serotonin → 5-hydroxyindoleacetaldehyde + H+ + H2O2 + NH3 in the cytosol. MAR04558 (EC 1.4.3.4), encoded by MAOB or MAOA.
- 5-hydroxyindoleacetaldehyde + H2O + NAD+ → 5-hydroxyindoleacetate + 2 H+ + NADH in the cytosol. MAR04559 (EC 1.2.1.3), encoded by ALDH3A2 or ALDH2 or ALDH1B1 or ALDH9A1 or ALDH7A1. PMID 8155713, 8605195. Closed in the default model.
- 5-hydroxyindoleacetaldehyde + H2O + O2 → 5-hydroxyindoleacetate + H+ + H2O2 in the cytosol. MAR04560 (EC 1.2.3.1), encoded by AOX1. PMID 11569919, 16143537.
- 5-hydroxyindoleacetaldehyde + H+ + NADPH ⇌ 5-hydroxytryptophol + NADP+ in the cytosol. MAR04561 (EC 1.1.1.1), encoded by ADHFE1 or ADH6 or ADH1A or ADH7 or ADH1B or ADH5 or ADH4 or ADH1C. PMID 10336614, 10336614, 10336614.
- 5-hydroxytryptophol + SAM → 5-methoxytryptophol + H+ + SAH in the cytosol. MAR04563 (EC 2.1.1.6), encoded by COMT or LRRC51 or TOMT. PMID 7743212, 11821057.
- 6-hydroxymelatonin + H+ → hydroxide + melatonin in the cytosol. MAR04548 (EC 1.14.14.1), encoded by CYP1B1 or CYP1A1 or CYP1A2. PMID 12044950. Closed in the default model.
- cyclic-3-hydroxymelatonin + H2O → hydroxide + melatonin radical in the cytosol. MAR04553, no gene assigned. PMID 12044950. Closed in the default model.